A KEGG organism pathway
Organism: Planococcus rifietoensis (Prokaryotes > Bacteria > Bacilli > Planococcus)
Genes are placed on KEGG's reference pathway by orthology. The organism may not use every step.

Reaction sequence 1:
1) D-Fructose 6-phosphate => D-Glucosamine 6-phosphate. L-Glutamine + D-Fructose 6-phosphate <=> L-Glutamate + D-Glucosamine 6-phosphate (R00768, EC 2.6.1.16). Catalysed by glutamine---fructose-6-phosphate transaminase (isomerizing): AUC31_09365.
2) D-Glucosamine 6-phosphate => alpha-D-Glucosamine 1-phosphate. alpha-D-Glucosamine 1-phosphate <=> D-Glucosamine 6-phosphate (R02060, EC 5.4.2.10). Catalysed by phosphoglucosamine mutase: AUC31_09370.
3) alpha-D-Glucosamine 1-phosphate => N-Acetyl-alpha-D-glucosamine 1-phosphate. Acetyl-CoA + alpha-D-Glucosamine 1-phosphate <=> CoA + N-Acetyl-alpha-D-glucosamine 1-phosphate (R05332, EC 2.3.1.157). Catalysed by bifunctional UDP-N-acetylglucosamine pyrophosphorylase / glucosamine-1-phosphate N-acetyltransferase: glmU (AUC31_10055).
4) N-Acetyl-alpha-D-glucosamine 1-phosphate => UDP-N-acetyl-alpha-D-glucosamine. UTP + N-Acetyl-alpha-D-glucosamine 1-phosphate <=> Diphosphate + UDP-N-acetyl-alpha-D-glucosamine (R00416, EC 2.7.7.23). Catalysed by bifunctional UDP-N-acetylglucosamine pyrophosphorylase / glucosamine-1-phosphate N-acetyltransferase: glmU.
5) UDP-N-acetyl-alpha-D-glucosamine => UDP-N-acetyl-3-(1-carboxyvinyl)-D-glucosamine. Phosphoenolpyruvate + UDP-N-acetyl-alpha-D-glucosamine <=> UDP-N-acetyl-3-(1-carboxyvinyl)-D-glucosamine + Orthophosphate (R00660, EC 2.5.1.7). Catalysed by UDP-N-acetylglucosamine 1-carboxyvinyltransferase: AUC31_14040, AUC31_14170.
6) UDP-N-acetyl-3-(1-carboxyvinyl)-D-glucosamine => UDP-N-acetylmuramate. UDP-N-acetylmuramate + NAD+ <=> UDP-N-acetyl-3-(1-carboxyvinyl)-D-glucosamine + NADH + H+ (R03191, EC 1.3.1.98). Catalysed by UDP-N-acetylmuramate dehydrogenase: murB (AUC31_07755). Alternatively: UDP-N-acetylmuramate + NADP+ <=> UDP-N-acetyl-3-(1-carboxyvinyl)-D-glucosamine + NADPH + H+ (R03192, EC 1.3.1.98). Catalysed by UDP-N-acetylmuramate dehydrogenase: murB.

Reaction sequence 2:
1) alpha-D-Glucose => alpha-D-Glucose 6-phosphate. ATP + alpha-D-Glucose <=> ADP + alpha-D-Glucose 6-phosphate (R01786, EC 2.7.1.2). Catalysed by glucokinase: AUC31_05625.
2) alpha-D-Glucose 6-phosphate => D-Glucose 1-phosphate. D-Glucose 1-phosphate <=> alpha-D-Glucose 6-phosphate (R00959, EC 5.4.2.2). Catalysed by phosphoglucomutase: AUC31_04870.
3) D-Glucose 1-phosphate => UDP-glucose. UTP + D-Glucose 1-phosphate <=> Diphosphate + UDP-glucose (R00289, EC 2.7.7.9). Catalysed by UTP--glucose-1-phosphate uridylyltransferase: AUC31_15630.

Reaction sequence 3:
1) alpha-D-Galactose => alpha-D-Galactose 1-phosphate. ATP + alpha-D-Galactose <=> ADP + alpha-D-Galactose 1-phosphate (R01092, EC 2.7.1.6). Catalysed by galactokinase: AUC31_06535.
2) alpha-D-Galactose 1-phosphate => UDP-alpha-D-galactose. UDP-glucose + alpha-D-Galactose 1-phosphate <=> D-Glucose 1-phosphate + UDP-alpha-D-galactose (R00955, EC 2.7.7.12). Catalysed by UDPglucose--hexose-1-phosphate uridylyltransferase: AUC31_06545.

Reaction sequence 4:
1) UDP-N-acetyl-alpha-D-glucosamine <=> UDP-N-acetyl-D-mannosamine (R00420, EC 5.1.3.14). Catalysed by UDP-N-acetylglucosamine 2-epimerase (non-hydrolysing): AUC31_14110.
2) UDP-N-acetyl-D-mannosamine => UDP-N-acetyl-D-mannosaminouronate. UDP-N-acetyl-D-mannosamine + 2 NAD+ + H2O <=> UDP-N-acetyl-D-mannosaminouronate + 2 NADH + 2 H+ (R03317, EC 1.1.1.336). Catalysed by UDP-N-acetyl-D-mannosaminuronic acid dehydrogenase: AUC31_14305.

Reaction sequence 5 (genes listed for only part of it):
1) UDP-N-acetyl-alpha-D-glucosamine => UDP-N-acetyl-2-amino-2-deoxy-D-glucuronate. UDP-N-acetyl-alpha-D-glucosamine + 2 NAD+ + H2O <=> UDP-N-acetyl-2-amino-2-deoxy-D-glucuronate + 2 NADH + 2 H+ (R00421, EC 1.1.1.136). Catalysed by UDP-N-acetyl-D-glucosamine/UDP-N-acetyl-D-galactosamine dehydrogenase: AUC31_14940, AUC31_15510.
2) UDP-N-acetyl-2-amino-2-deoxy-D-glucuronate <=> UDP-N-acetyl-D-galactosaminuronic acid. Reaction R08706. No gene is listed for this step.
3) From the substrate of step 1: UDP-N-acetyl-alpha-D-glucosamine <=> UDP-N-acetyl-D-galactosamine. Reaction R00418. No gene is listed for this step.
4) UDP-N-acetyl-D-galactosamine => UDP-N-acetyl-D-galactosaminuronic acid. UDP-N-acetyl-D-galactosamine + 2 NAD+ + H2O <=> UDP-N-acetyl-D-galactosaminuronic acid + 2 NADH + 2 H+ (R06894, EC 1.1.1.-). Catalysed by UDP-N-acetyl-D-glucosamine/UDP-N-acetyl-D-galactosamine dehydrogenase: AUC31_14940, AUC31_15510.

Further reactions:
  UDP-N-acetyl-alpha-D-glucosamine => UDP-2-acetamido-4-dehydro-2,6-dideoxyglucose. UDP-N-acetyl-alpha-D-glucosamine <=> UDP-2-acetamido-4-dehydro-2,6-dideoxyglucose + H2O (R10266, EC 4.2.1.135). Catalysed by UDP-N-acetylglucosamine 4,6-dehydratase: AUC31_14910, AUC31_15745.
  dTDP-glucose => dTDP-4-oxo-6-deoxy-D-glucose. dTDP-glucose <=> dTDP-4-oxo-6-deoxy-D-glucose + H2O (R06513, EC 4.2.1.46). Catalysed by dTDP-glucose 4,6-dehydratase: AUC31_14860.
  UDP-glucuronate <=> UDP-D-galacturonate (R01385, EC 5.1.3.6). Catalysed by UDP-glucuronate 4-epimerase: AUC31_14935.
  UDP-glucose <=> UDP-alpha-D-galactose (R00291, EC 5.1.3.2). Catalysed by UDP-glucose 4-epimerase: AUC31_06540.
  D-Glucose 1-phosphate => ADP-glucose. ATP + D-Glucose 1-phosphate <=> Diphosphate + ADP-glucose (R00948, EC 2.7.7.27). Catalysed by glucose-1-phosphate adenylyltransferase: AUC31_08580, glgC (AUC31_08585).
  alpha-D-Glucose 6-phosphate <=> D-Fructose 6-phosphate (R13199, EC 5.3.1.9). Catalysed by glucose-6-phosphate isomerase: AUC31_05595.
  D-Fructose => D-Fructose 6-phosphate. ATP + D-Fructose <=> ADP + D-Fructose 6-phosphate (R00760, EC 2.7.1.4). Catalysed by fructokinase: AUC31_12880, AUC31_14605.

This pathway is Biosynthesis of nucleotide sugars - Planococcus rifietoensis.
KEGG pathway prt01250
Class: Pathway map

Modules complete in this genome:
  UDP-Glc biosynthesis, Glc => UDP-Glc (M00549)
  UDP-Gal biosynthesis, Gal => UDP-Gal (M00554)
  UDP-GlcNAc biosynthesis, prokaryotes, Fru-6P => UDP-GlcNAc (M00909)
  UDP-MurNAc biosynthesis, Fru-6P => UDP-MurNAc (M00995)
  UDP-ManNAcA biosynthesis, UDP-GlcNAc => UDP-ManNAcA (M01014)
